AGORA2 Proteus mirabilis ATCC 29906: Cell wall biosynthesis
Organism: Proteus mirabilis ATCC 29906
37 reactions and 25 genes.
Reactions are grouped by the subsystem they have in other AGORA2 strains.

1. R07384 (CDPEAS)
   CMP + 2 H+ + Plasmenylethanolamine <-> 1-Alkenyl-2-acylglycerol + CDP-ethanolamine(1-)  (cytoplasm)
   Genes: g.2021.peg.3543
   MetaNetX MNXR17268

2. Ethanolamine ammonia-lyase (ETHAAL), EC 4.3.1.7
   Ethanolamine -> Acetaldehyde + Ammonium  (cytoplasm)
   Genes: g.2021.peg.2674 or g.2021.peg.2414 or g.2021.peg.552
   Rhea 15316; KEGG R00749; MetaNetX MNXR97968

3. Ethanolamine phosphorylase (ETHAP), EC 4.99.1.-
   Ethanolamine + phosphate -> (2-Aminoethyl)phosphonate + Hydrogen peroxide  (cytoplasm)
   Genes: g.2021.peg.808 or g.2021.peg.2334
   MetaNetX MNXR15609

4. glucosamine-1-phosphate N-acetyltransferase (G1PACT), EC 2.3.1.157
   Acetyl-CoA + D-Glucosamine 1-phosphate -> N-Acetyl-D-glucosamine 1-phosphate + CoA + H+  (cytoplasm)
   Genes: 525369.4.3131_5_4.peg
   MetaNetX MNXR2417

5. glutamine synthetase (uaaAgld) (GLNSP1), EC 6.3.1.2
   ATP + Ammonium + Undecaprenyl-diphospho-N-acetylmuramoyl-(N-acetylglucosamine)-L-alanyl-D-glutamyl-L-lysyl-D-alanyl-D-alanine -> ADP + H+ + phosphate + Undecaprenyl-diphospho-N-acetylmuramoyl-(N-acetylglucosamine)-L-alanyl-D-glutaminyl-L-lysyl-D-alanyl-D-alanine  (cytoplasm)
   Genes: g.2021.peg.2142
   MetaNetX MNXR83019

6. Hexadecanoyl(palmitoyl)-glycerol-3-phosphate O-acyltransferase (HDG3PACT)
   Glycerol 3-phosphate + fa6coa,Iso-C16:0 CoA Isohexadecanoyl-CoA <-> 1-hexadecanoyl-sn-glycerol 3-phosphate + CoA  (cytoplasm)
   Genes: g.2021.peg.1848 or (g.2021.peg.1030 and g.2021.peg.2785)
   MetaNetX MNXR80496

7. phosphoglucosamine mutase (PGAMT), EC 5.4.2.10
   D-Glucosamine 1-phosphate <-> D-Glucosamine 6-phosphate  (cytoplasm)
   Genes: 525369.4.2840_3.peg
   MetaNetX MNXR4183

8. Stearoyl-glycerol-3-phosphate O-acyltransferase (SGAT)
   Glycerol 3-phosphate + Stearoyl-CoA (n-C18:0CoA) -> 1-octadecanoyl-sn-glycerol 3-phosphate + CoA  (cytoplasm)
   Genes: g.2021.peg.1848 or (g.2021.peg.2785 and g.2021.peg.1030)
   MetaNetX MNXR92341

9. Tetradecanoyl-CoA(myristoyl)-glycerol-3-phosphate O-acyltransferase (TDG3PACT)
   Glycerol 3-phosphate + Tetradecanoyl-CoA (n-C14:0CoA) <-> 1-tetradecanoyl-sn-glycerol 3-phosphate + CoA  (cytoplasm)
   Genes: g.2021.peg.1848 or (g.2021.peg.2785 and g.2021.peg.1030)
   MetaNetX MNXR28660

10. dTDP-4-amino-4,6-dideoxy-D-glucose acetyltransferase (TDPADGAT), EC 2.3.1.210
   Acetyl-CoA + dTDP-4-amino-4,6-dideoxy-D-galactose -> CoA + dTDP-4-acetamido-4,6-dideoxy-D-galactose + H+  (cytoplasm)
   Genes: g.2021.peg.2732
   MetaNetX MNXR94268

11. DTDP-4-Dehydrorhamnose 3, 5-Epimerase (TDPDRE), EC 5.1.3.13
   dTDP-4-dehydro-6-deoxy-alpha-D-glucose(2-) -> dTDP-4-dehydro-6-deoxy-L-mannose(2-)  (cytoplasm)
   MetaNetX MNXR74752

12. myristoyl-lipoteichoic acid synthesis (n=24), linked, N-acetylglucosamine substituted (TECA5S140), EC 2.7.8.-
   Myristoyllipoteichoic acid (n=24), linked, unsubstituted + 24 UDP-N-acetyl-alpha-D-glucosamine(2-) <-> 24 H+ + Myristoyllipoteichoic acid (n=24), linked, N-acetyl-D-glucosamine + 24 UDP  (cytoplasm)
   Genes: g.2021.peg.2335
   MetaNetX MNXR67455

13. palmitoyl-lipoteichoic acid synthesis (n=24), linked, N-acetylglucosamine substituted (TECA5S160), EC 2.7.8.-
   Palmitoyllipoteichoic acid (n=24), linked, unsubstituted + 24 UDP-N-acetyl-alpha-D-glucosamine(2-) <-> 24 H+ + Palmitoyllipoteichoic acid (n=24), linked, N-acetyl-D-glucosamine + 24 UDP  (cytoplasm)
   Genes: g.2021.peg.2335
   MetaNetX MNXR67454

14. stearoyl-lipoteichoic acid synthesis (n=24), linked, N-acetylglucosamine substituted (TECA5S180), EC 2.7.8.-
   Stearoyllipoteichoic acid (n=24), linked, unsubstituted + 24 UDP-N-acetyl-alpha-D-glucosamine(2-) <-> 24 H+ + Stearoyllipoteichoic acid (n=24), linked, N-acetyl-D-glucosamine + 24 UDP  (cytoplasm)
   Genes: g.2021.peg.2335
   MetaNetX MNXR67456

15. anteisopentadecanoyl-lipoteichoic acid synthesis (n=24), linked, N-acetylglucosamine substituted (TECA5SAI15), EC 2.7.8.-
   Anteisopentadecanoyllipoteichoic acid (n=24), linked, unsubstituted + 24 UDP-N-acetyl-alpha-D-glucosamine(2-) <-> Anteisopentadecanoyllipoteichoic acid (n=24), linked, N-acetyl-D-glucosamine + 24 H+ + 24 UDP  (cytoplasm)
   Genes: g.2021.peg.2335
   MetaNetX MNXR67461

16. anteisoheptadecanoyl-lipoteichoic acid synthesis (n=24), linked, N-acetylglucosamine substituted (TECA5SAI17), EC 2.7.8.-
   Anteisoheptadecanoyllipoteichoic acid (n=24), linked, unsubstituted + 24 UDP-N-acetyl-alpha-D-glucosamine(2-) <-> Anteisoheptadecanoyllipoteichoic acid (n=24), linked, N-acetyl-D-glucosamine + 24 H+ + 24 UDP  (cytoplasm)
   Genes: g.2021.peg.2335
   MetaNetX MNXR67458

17. isotetradecanoyl-lipoteichoic acid synthesis (n=24), linked, N-acetylglucosamine substituted (TECA5SI14), EC 2.7.8.-
   Isotetradecanoyllipoteichoic acid (n=24), linked, unsubstituted + 24 UDP-N-acetyl-alpha-D-glucosamine(2-) <-> 24 H+ + Isotetradecanoyllipoteichoic acid (n=24), linked, N-acetyl-D-glucosamine + 24 UDP  (cytoplasm)
   Genes: g.2021.peg.2335
   MetaNetX MNXR67459

18. isopentadecanoyl-lipoteichoic acid synthesis (n=24), linked, N-acetylglucosamine substituted (TECA5SI15), EC 2.7.8.-
   Isopentadecanoyllipoteichoic acid (n=24), linked, unsubstituted + 24 UDP-N-acetyl-alpha-D-glucosamine(2-) <-> 24 H+ + Isopentadecanoyllipoteichoic acid (n=24), linked, N-acetyl-D-glucosamine + 24 UDP  (cytoplasm)
   Genes: g.2021.peg.2335
   MetaNetX MNXR67460

19. isohexadecanoyl-lipoteichoic acid synthesis (n=24), linked, N-acetylglucosamine substituted (TECA5SI16), EC 2.7.8.-
   Isohexadecanoyllipoteichoic acid (n=24), linked, unsubstituted + 24 UDP-N-acetyl-alpha-D-glucosamine(2-) <-> 24 H+ + Isohexadecanoyllipoteichoic acid (n=24), linked, N-acetyl-D-glucosamine + 24 UDP  (cytoplasm)
   Genes: g.2021.peg.2335
   MetaNetX MNXR67462

20. isoheptadecanoyl-lipoteichoic acid synthesis (n=24), linked, N-acetylglucosamine substituted (TECA5SI17), EC 2.7.8.-
   Isoheptadecanoyllipoteichoic acid (n=24), linked, unsubstituted + 24 UDP-N-acetyl-alpha-D-glucosamine(2-) <-> 24 H+ + Isoheptadecanoyllipoteichoic acid (n=24), linked, N-acetyl-D-glucosamine + 24 UDP  (cytoplasm)
   Genes: g.2021.peg.2335
   MetaNetX MNXR67457

21. teichuronic acid n=45 unlinked GalNAc-GlcA repeated (TEICH45)
   45 UDP-N-acetyl-D-galactosamine(2-) + 45 UDP-D-glucuronate <-> 45 H+ + teichuronic acid (GlcA + GalNac, 45 repeating unit) + 45 UDP + 45 UMP  (cytoplasm)
   Genes: g.2021.peg.2611
   MetaNetX MNXR67395

22. UDP-N-acetylenolpyruvoylglucosamine reductase (UAPGR), EC 1.1.1.158
   H+ + NADPH + UDP-N-acetyl-3-O-(1-carboxyvinyl)-D-glucosamine -> NADP+ + UDP-N-acetylmuramate  (cytoplasm)
   Genes: g.2021.peg.2836
   MetaNetX MNXR55988

23. UDP-N-acetylmuramoyl-L-alanine synthetase (UAMAS), EC 6.3.2.8
   L-alanine + ATP + UDP-N-acetylmuramate -> ADP + H+ + phosphate + UDP-N-acetylmuramoyl-L-alanine  (cytoplasm)
   Genes: g.2021.peg.3301
   MetaNetX MNXR55986

24. UDP-N-acetylmuramoyl-L-alanyl-D-glutamate synthetase (UAMAGS), EC 6.3.2.9
   ATP + D-Glutamate + UDP-N-acetylmuramoyl-L-alanine -> ADP + H+ + phosphate + UDP-N-acetylmuramoyl-L-alanyl-D-glutamate  (cytoplasm)
   Genes: g.2021.peg.3436
   MetaNetX MNXR5205

25. UDP-N-acetylmuramoyl-L-alanyl-D-glutamyl-meso-2,6-diaminopimelate synthetase (UAAGDS), EC 6.3.2.13
   meso-2,6-Diaminoheptanedioate + ATP + UDP-N-acetylmuramoyl-L-alanyl-D-glutamate -> ADP + H+ + phosphate + UDP-N-acetylmuramoyl-L-alanyl-D-gamma-glutamyl-meso-2,6-diaminopimelate  (cytoplasm)
   Genes: g.2021.peg.3180
   MetaNetX MNXR5186

26. UDP-N-acetylmuramoyl-L-alanyl-D-glutamyl-meso-2,6-diaminopimeloyl-D-alanyl-D-alanine synthetase (UGMDDS), EC 6.3.2.15
   D-Alanyl-D-alanine + ATP + UDP-N-acetylmuramoyl-L-alanyl-D-gamma-glutamyl-meso-2,6-diaminopimelate -> ADP + H+ + phosphate + UDP-N-acetylmuramoyl-L-alanyl-D-glutamyl-meso-2,6-diaminopimeloyl-D-alanyl-D-alanine  (cytoplasm)
   Genes: g.2021.peg.3411
   MetaNetX MNXR5251

27. phospho-N-acetylmuramoyl-pentapeptide-transferase (meso-2,6-diaminopimelate) (PAPPT3), EC 2.7.8.13
   Undecaprenyl phosphate + UDP-N-acetylmuramoyl-L-alanyl-D-glutamyl-meso-2,6-diaminopimeloyl-D-alanyl-D-alanine -> Undecaprenyl-diphospho-N-acetylmuramoyl-L-alanyl-D-glutamyl-meso-2,6-diaminopimeloyl-D-alanyl-D-alanine + UMP  (cytoplasm)
   Genes: g.2021.peg.3543
   MetaNetX MNXR4101

28. UDP-N-acetylglucosamine-N-acetylmuramyl-(pentapeptide)pyrophosphoryl-undecaprenol N-acetylglucosamine transferase (UAGPT3), EC 2.4.1.227
   UDP-N-acetyl-alpha-D-glucosamine(2-) + Undecaprenyl-diphospho-N-acetylmuramoyl-L-alanyl-D-glutamyl-meso-2,6-diaminopimeloyl-D-alanyl-D-alanine -> H+ + Undecaprenyl-diphospho-N-acetylmuramoyl-(N-acetylglucosamine)-L-ala-D-glu-meso-2,6-diaminopimeloyl-D-ala-D-ala + UDP  (cytoplasm)
   Genes: g.2021.peg.3033
   MetaNetX MNXR55985

29. glutamine synthetase (uaagmda) (GLNSP3), EC 6.3.1.2
   ATP + Ammonium + Undecaprenyl-diphospho-N-acetylmuramoyl-(N-acetylglucosamine)-L-ala-D-glu-meso-2,6-diaminopimeloyl-D-ala-D-ala -> ADP + H+ + phosphate + Undecaprenyl-diphospho-N-acetylmuramoyl-(N-acetylglucosamine)-L-alanyl-D-glutaminyl-meso-2,6-diaminopimeloyl-D-alanyl-D-alanine  (cytoplasm)
   Genes: g.2021.peg.2142
   MetaNetX MNXR83021

30. Peptidoglycan subunit synthesis (PEPGLY)
   Peptidoglycan polymer (n-1 subunits) + H+ + Undecaprenyl-diphospho-N-acetylmuramoyl-(N-acetylglucosamine)-L-ala-D-glu-meso-2,6-diaminopimeloyl-D-ala-D-ala -> Peptidoglycan polymer (n subunits) + CO2 + Undecaprenyl diphosphate  (cytoplasm)
   Genes: g.2021.peg.285 or g.2021.peg.2060
   MetaNetX MNXR67415

31. undecaprenyl-diphosphatase (UDCPDP), EC 3.6.1.27
   H2O + Undecaprenyl diphosphate -> H+ + phosphate + Undecaprenyl phosphate  (cytoplasm)
   MetaNetX MNXR55989

32. UDP-N-acetylglucosamine:undecaprenylphosphate N-acetylglucosamine -1-phosphate transferase (ACGAMT), EC 2.7.8.33
   UDP-N-acetyl-alpha-D-glucosamine(2-) + Undecaprenyl phosphate -> UMP + Undecaprenyl diphospho N-acetyl-glucosamine  (cytoplasm)
   Genes: g.2021.peg.2335
   MetaNetX MNXR81467

33. phospho-N-acetylmuramoyl-pentapeptide-transferase (gamma-glutamate) (PAPPT2), EC 2.7.8.13
   UDP-N-acetylmuramoyl-L-alanyl-gamma-D-glutamyl-L-lysyl-D-alanyl-D-alanine + Undecaprenyl phosphate -> Undecaprenyl-diphospho-N-acetylmuramoyl-L-alanyl-gamma-D-glutamyl-L-lysyl-D-alanyl-D-alanine + UMP  (cytoplasm)
   Genes: g.2021.peg.3543
   MetaNetX MNXR55822

34. UDP-N-acetylglucosamine-N-acetylmuramyl-(pentapeptide)pyrophosphoryl-undecaprenol N-acetylglucosamine transferase (UAGPT2), EC 2.4.1.227
   Undecaprenyl-diphospho-N-acetylmuramoyl-L-alanyl-gamma-D-glutamyl-L-lysyl-D-alanyl-D-alanine + UDP-N-acetyl-alpha-D-glucosamine(2-) -> H+ + Undecaprenyl-diphospho-N-acetylmuramoyl-(N-acetylglucosamine)-L-alanyl-gamma-D-glutamyl-L-lysyl-D-alanyl-D-alanine + UDP  (cytoplasm)
   Genes: g.2021.peg.3033
   MetaNetX MNXR55984

35. glutamine synthetase (uaaGgla) (GLNSP2), EC 6.3.1.2
   ATP + Ammonium + Undecaprenyl-diphospho-N-acetylmuramoyl-(N-acetylglucosamine)-L-alanyl-gamma-D-glutamyl-L-lysyl-D-alanyl-D-alanine -> ADP + H+ + phosphate + Undecaprenyl-diphospho-N-acetylmuramoyl-(N-acetylglucosamine)-L-alanyl-D-isoglutaminyl-L-lysyl-D-alanyl-D-alanine  (cytoplasm)
   Genes: g.2021.peg.2142
   MetaNetX MNXR83020

36. Undecaprenyl diphosphate synthase (UDCPDPS), EC 2.5.1.31
   Farnesyl diphosphate + 8 Isopentenyl diphosphate -> 8 Diphosphate + Undecaprenyl diphosphate  (cytoplasm)
   Genes: g.2021.peg.1517
   MetaNetX MNXR55990

37. URFGTT, EC 2.1.1.-
   2-Octaprenyl-6-methoxy-1,4-benzoquinone + S-Adenosyl-L-methionine -> 2-Octaprenyl-3-methyl-6-methoxy-1,4-benzoquinone + S-Adenosyl-L-homocysteine + H+  (cytoplasm)
   Genes: 525369.4.2741_13.peg
   MetaNetX MNXR56039

Genes: g.2021.peg.2335, g.2021.peg.3543, g.2021.peg.2674, g.2021.peg.2414, g.2021.peg.552, g.2021.peg.808, g.2021.peg.2334, 525369.4.3131_5_4.peg, g.2021.peg.2142, g.2021.peg.1848, g.2021.peg.1030, g.2021.peg.2785, g.2021.peg.285, g.2021.peg.2060, 525369.4.2840_3.peg, g.2021.peg.2732, g.2021.peg.2611, g.2021.peg.3180, g.2021.peg.3033, g.2021.peg.3436, g.2021.peg.3301, g.2021.peg.2836, g.2021.peg.1517, g.2021.peg.3411, 525369.4.2741_13.peg